serotonin degradation in Phenylobacterium zucineum
Subsystem of Phenylobacterium-zucineum (paromita98/RECONSTRUCTION-OF-GENOME-SCALE-METABOLIC-MODEL), a genome-scale metabolic model of Phenylobacterium zucineum. It holds 58 reactions and 7 genes.

1. 2,5-dioxopentanoate:NADP+ 5-oxidoreductase (rxn00196_c0), EC 1.2.1.3, 1.1.1.70
   H2O + NADP + 2,5-Dioxopentanoate <-> 2 H+ + 2-Oxoglutarate + NADPH  (cytosol)
   Genes: NC_011144_1_1133377_1131989 or NC_011144_1_1842043_1843404 or NC_011144_1_2233759_2232326 or NC_011144_1_2827533_2826115 or NC_011144_1_3263137_3261725

2. Ethanol:NAD+ oxidoreductase (rxn00543_c0), EC 1.1.1.1
   NAD + Ethanol <-> H+ + NADH + Acetaldehyde  (cytosol)

3. Acetaldehyde:NAD+ oxidoreductase (rxn00506_c0), EC 1.2.1.3, 1.1.1.70
   H2O + NAD + Acetaldehyde -> 2 H+ + NADH + Acetate  (cytosol)
   Genes: NC_011144_1_1133377_1131989 or NC_011144_1_1842034_1843413 or NC_011144_1_2233684_2232263 or NC_011144_1_2827533_2826115 or NC_011144_1_3263137_3261725

4. 3-aminopropanal:NAD+ oxidoreductase (rxn00653_c0), EC 1.2.1.3, 1.1.1.70
   2 H+ + NADH + beta-Alanine <-> H2O + NAD + 3-Aminopropanal  (cytosol)
   Genes: NC_011144_1_1133377_1131989 or NC_011144_1_1842034_1843413 or NC_011144_1_2233684_2232263 or NC_011144_1_2827533_2826115 or NC_011144_1_3263137_3261725

5. Glycerol:NAD+ oxidoreductase (rxn00763_c0), EC 1.1.1.1
   NAD + Glycerol <-> H+ + NADH + D-Glyceraldehyde  (cytosol)

6. D-Glyceraldehyde:NAD+ oxidoreductase (rxn01286_c0), EC 1.2.1.3, 1.1.1.70
   H2O + NAD + D-Glyceraldehyde -> 2 H+ + NADH + Glycerate  (cytosol)
   Genes: NC_011144_1_1133377_1131989 or NC_011144_1_1842043_1843404 or NC_011144_1_2233759_2232326 or NC_011144_1_2827533_2826115 or NC_011144_1_3263137_3261725

7. 4-Aminobutyraldehyde:NAD+ oxidoreductase (rxn01459_c0), EC 1.2.1.3, 1.1.1.70
   H2O + NADP + 4-Aminobutanal -> 2 H+ + NADPH + GABA  (cytosol)
   Genes: NC_011144_1_1133377_1131989 or NC_011144_1_1842043_1843404 or NC_011144_1_2233759_2232326 or NC_011144_1_2827533_2826115 or NC_011144_1_3263137_3261725

8. Retinol:NAD+ oxidoreductase (rxn01530_c0), EC 1.1.1.1
   NAD + Retinol <-> H+ + NADH + Retinal  (cytosol)

9. Tryptamine:oxygen oxidoreductase(deaminating)(flavin-containing) (rxn01564_c0), EC 1.4.3.4, 1.4.3.9
   H2O + O2 + Tryptamine -> H2O2 + NH3 + Indoleacetaldehyde  (cytosol)

10. Indole-3-acetaldehyde:NAD+ oxidoreductase (rxn01937_c0), EC 1.2.1.3, 1.1.1.70
   H2O + NAD + Indoleacetaldehyde <-> 2 H+ + NADH + Indoleacetate  (cytosol)
   Genes: NC_011144_1_1133377_1131989 or NC_011144_1_1842043_1843404 or NC_011144_1_2233759_2232326 or NC_011144_1_2827533_2826115 or NC_011144_1_3263137_3261725

11. Propane-1,3-diol:NAD+ 1-oxidoreductase (rxn01710_c0), EC 1.1.1.1
   H+ + NADH + Propanal <-> NAD + Optal  (cytosol)

12. Tyramine:oxygen oxidoreductase(deaminating)(flavin-containing) (rxn01715_c0), EC 1.4.3.4, 1.4.3.9
   H2O + O2 + Tyramine -> H2O2 + NH3 + 4-Hydroxyphenylacetaldehyde  (cytosol)

13. 4-Hydroxyphenylethanol:NAD+ oxidoreductase (rxn02996_c0), EC 1.1.1.1
   NAD + Tyrosol <-> H+ + NADH + 4-Hydroxyphenylacetaldehyde  (cytosol)

14. Aminoacetone:oxygen oxidoreductase(deaminating)(flavin-containing) (rxn01833_c0), EC 1.4.3.4, 1.4.3.9
   H2O + O2 + Aminoacetone -> H2O2 + NH3 + 2-Oxopropanal  (cytosol)

15. 4-[(1R)-2-Amino-1-hydroxyethyl]-1,2-benzenediol:oxygen oxidoreductase(deaminating)(flavin-containing) (rxn01836_c0), EC 1.4.3.4, 1.4.3.9
   H2O + O2 + Arterenol -> H2O2 + NH3 + 3,4-Dihydroxymandelaldehyde  (cytosol)

16. 3,4-Dihydroxyphenylethyleneglycol:NAD+ oxidoreductase (rxn03333_c0), EC 1.1.1.1
   NAD + 3,4-Dihydroxyphenylethyleneglycol <-> H+ + NADH + 3,4-Dihydroxymandelaldehyde  (cytosol)

17. 3,4-Dihydroxymandelaldehyde:NAD+ oxidoreductase (rxn03335_c0), EC 1.2.1.3, 1.1.1.70
   H2O + NAD + 3,4-Dihydroxymandelaldehyde <-> 2 H+ + NADH + Dihydroxymandelic acid  (cytosol)
   Genes: NC_011144_1_1133377_1131989 or NC_011144_1_1842034_1843413 or NC_011144_1_2233684_2232263 or NC_011144_1_2827533_2826115 or NC_011144_1_3263137_3261725

18. 4-aminobutanal:NAD+ 1-oxidoreductase (rxn01851_c0), EC 1.2.1.3, 1.1.1.70
   H2O + NAD + 4-Aminobutanal -> 2 H+ + NADH + GABA  (cytosol)
   Genes: NC_011144_1_1133377_1131989 or NC_011144_1_1842043_1843404 or NC_011144_1_2233759_2232326 or NC_011144_1_2827533_2826115 or NC_011144_1_3263137_3261725

19. Phenylethylalcohol:NAD+ oxidoreductase (rxn01902_c0), EC 1.1.1.1
   NAD + 2-phenylethanol <-> H+ + NADH + alpha-Tolualdehyde  (cytosol)

20. Phenethylamine:oxygen oxidoreductase (deaminating) (rxn01903_c0), EC 1.4.3.4, 1.4.3.9
   H2O + O2 + Phenethylamine -> H2O2 + NH3 + alpha-Tolualdehyde  (cytosol)

21. 5-Hydroxytryptamine:oxygen oxidoreductase(deaminating)(flavin-containing) (rxn02081_c0), EC 1.4.3.4, 1.4.3.9
   H2O + O2 + Serotonin -> H2O2 + NH3 + 5-Hydroxyindoleacetaldehyde  (cytosol)

22. 5-Hydroxyindoleacetaldehyde:NAD+ oxidoreductase (rxn03354_c0), EC 1.2.1.3, 1.1.1.70
   H2O + NAD + 5-Hydroxyindoleacetaldehyde <-> 2 H+ + NADH + 5-Hydroxyindoleacetate  (cytosol)
   Genes: NC_011144_1_1133377_1131989 or NC_011144_1_1842043_1843404 or NC_011144_1_2233759_2232326 or NC_011144_1_2827533_2826115 or NC_011144_1_3263137_3261725

23. 4-[(1R)-1-Hydroxy-2-(methylamino)ethyl]-1,2-benzenediol:oxygen oxidoreductase(deaminating)(flavin-containing) (rxn02087_c0), EC 1.4.3.4, 1.4.3.9
   H2O + O2 + L-Adrenaline -> H2O2 + 3,4-Dihydroxymandelaldehyde + Methanamine  (cytosol)

24. 2-Propyn-1-al:NAD+ oxidoreductase (rxn02106_c0), EC 1.2.1.3, 1.1.1.70
   H2O + NAD + 2-Propyn-1-al <-> 2 H+ + NADH + Propynoate  (cytosol)
   Genes: NC_011144_1_1133377_1131989 or NC_011144_1_1842043_1843404 or NC_011144_1_2233759_2232326 or NC_011144_1_2827533_2826115 or NC_011144_1_3263137_3261725

25. D-Glucuronolactone:NAD+ oxidoreductase (rxn02122_c0), EC 1.2.1.3, 1.1.1.70
   2 H2O + NAD + Glucurone -> 3 H+ + NADH + D-Glucarate  (cytosol)
   Genes: NC_011144_1_1133377_1131989 or NC_011144_1_1842043_1843404 or NC_011144_1_2233759_2232326 or NC_011144_1_2827533_2826115 or NC_011144_1_3263137_3261725

26. 4-Trimethylammoniobutanal:NAD+ 1-oxidoreductase (rxn02350_c0), EC 1.2.1.3, 1.1.1.70
   H2O + NAD + 4-Trimethylammoniobutanal <-> 2 H+ + NADH + gamma-butyrobetaine  (cytosol)
   Genes: NC_011144_1_1133377_1131989 or NC_011144_1_1842043_1843404 or NC_011144_1_2233759_2232326 or NC_011144_1_2827533_2826115 or NC_011144_1_3263137_3261725

27. (S)-Methylmalonate semialdehyde:NAD+ oxidoreductase (rxn02729_c0), EC 1.2.1.3, 1.1.1.70
   H2O + NAD + 3-Oxo-2-methylpropanoate <-> 2 H+ + NADH + Methylmalonate  (cytosol)
   Genes: NC_011144_1_1133377_1131989 or NC_011144_1_1842043_1843404 or NC_011144_1_2233759_2232326 or NC_011144_1_2827533_2826115 or NC_011144_1_3263137_3261725

28. N-Acetylputrescine:oxygen oxidoreductase(deaminating)(flavin-containing) (rxn02826_c0), EC 1.4.3.4, 1.4.3.9
   H2O + O2 + N-Acetylputrescine -> H2O2 + NH3 + N4-Acetylaminobutanal  (cytosol)

29. N4-Acetylaminobutanal:NAD+ oxidoreductase (rxn03423_c0), EC 1.2.1.3, 1.1.1.70
   H2O + NAD + N4-Acetylaminobutanal <-> 2 H+ + NADH + 4-Acetamidobutanoate  (cytosol)
   Genes: NC_011144_1_1133377_1131989 or NC_011144_1_1842043_1843404 or NC_011144_1_2233759_2232326 or NC_011144_1_2827533_2826115 or NC_011144_1_3263137_3261725

30. Imidazole acetaldehyde:NAD+ oxidoreductase (rxn02853_c0), EC 1.2.1.3, 1.1.1.70
   H2O + NAD + Imidazole acetaldehyde <-> 2 H+ + NADH + 4-Imidazoleacetate  (cytosol)
   Genes: NC_011144_1_1133377_1131989 or NC_011144_1_1842043_1843404 or NC_011144_1_2233759_2232326 or NC_011144_1_2827533_2826115 or NC_011144_1_3263137_3261725

31. 4-(2-Aminoethyl)-1,2-benzenediol:oxygen oxidoreductase(deaminating)(flavin-containing) (rxn02993_c0), EC 1.4.3.4, 1.4.3.9
   H2O + O2 + Dopamine -> H2O2 + NH3 + Protocatechuatealdehyde  (cytosol)

32. 3,4-Dihydroxyphenylacetaldehyde:NAD+ oxidoreductase (rxn02364_c0), EC 1.2.1.3, 1.1.1.70
   H2O + NAD + Protocatechuatealdehyde <-> 2 H+ + NADH + Homoprotocatechuate  (cytosol)
   Genes: NC_011144_1_1133377_1131989 or NC_011144_1_1842034_1843413 or NC_011144_1_2233684_2232263 or NC_011144_1_2827533_2826115 or NC_011144_1_3263137_3261725

33. N-Methylhistamine:oxygen oxidoreductase (deaminating) (copper-containing) (rxn03195_c0), EC 1.4.3.4, 1.4.3.9
   H2O + O2 + 3-Methylhistamine -> H2O2 + NH3 + Methylimidazoleacetaldehyde  (cytosol)

34. rxn03282 (rxn03282_c0), EC 1.1.1.1
   NAD + 5beta-Cholestane-3alpha,7alpha,26-triol <-> H+ + NADH + 3alpha,7alpha-Dihydroxy-5beta-cholestan-26-al  (cytosol)

35. 3alpha,7alpha-Dihydroxy-5beta-cholestan-26-al:NAD+ oxidoreductase (rxn03106_c0), EC 1.2.1.3, 1.1.1.70
   H2O + NAD + 3alpha,7alpha-Dihydroxy-5beta-cholestan-26-al <-> 2 H+ + NADH + 3alpha,7alpha-Dihydroxy-5beta-cholestanate  (cytosol)
   Genes: NC_011144_1_1133377_1131989 or NC_011144_1_1842043_1843404 or NC_011144_1_2233759_2232326 or NC_011144_1_2827533_2826115 or NC_011144_1_3263137_3261725

36. 3-Methoxytyramine:oxygen oxidoreductase (deaminating) (copper-containing) (rxn03342_c0), EC 1.4.3.4, 1.4.3.9
   H2O + O2 + 3-Methoxytyramine -> H2O2 + NH3 + 3-Methoxy-4-hydroxyphenylacetaldehyde  (cytosol)

37. L-Normetanephrine:oxygen oxidoreductase (deaminating) (copper-containing) (rxn03345_c0), EC 1.4.3.4, 1.4.3.9
   H2O + O2 + L-Normetanephrine -> H2O2 + NH3 + 3-Methoxy-4-hydroxyphenylglycolaldehyde  (cytosol)

38. 3-Methoxy-4-hydroxyphenylglycolaldehyde:NAD+ oxidoreductase (rxn03343_c0), EC 1.2.1.3, 1.1.1.70
   H2O + NAD + 3-Methoxy-4-hydroxyphenylglycolaldehyde <-> 2 H+ + NADH + Vanillylmandelic acid  (cytosol)
   Genes: NC_011144_1_1133377_1131989 or NC_011144_1_1842034_1843413 or NC_011144_1_2233684_2232263 or NC_011144_1_2827533_2826115 or NC_011144_1_3263137_3261725

39. L-Metanephrine:oxygen oxidoreductase (deaminating) (flavin-containing) (rxn03346_c0), EC 1.4.3.4, 1.4.3.9
   H2O + O2 + L-Metanephrine -> H2O2 + Methanamine + 3-Methoxy-4-hydroxyphenylglycolaldehyde  (cytosol)

40. 3-Hydroxykynurenamine:oxygen oxidoreductase(deaminating)(flavin-containing) (rxn03358_c0), EC 1.4.3.4, 1.4.3.9
   O2 + 3-Hydroxykynurenamine -> H2O2 + NH3 + Quinoline-4,8-diol  (cytosol)

41. 5-Hydroxykynurenamine:oxygen oxidoreductase(deaminating)(flavin-containing) (rxn03359_c0), EC 1.4.3.4, 1.4.3.9
   O2 + 5-Hydroxykynurenamine -> H2O2 + NH3 + Quinoline-4,6-diol  (cytosol)

42. Chloroacetaldehyde:NAD+ oxidoreductase (rxn03598_c0), EC 1.2.1.3, 1.1.1.70
   H2O + NAD + 2-Chloroethanal <-> 2 H+ + NADH + Chloroacetic acid  (cytosol)
   Genes: NC_011144_1_1133377_1131989 or NC_011144_1_1842043_1843404 or NC_011144_1_2233759_2232326 or NC_011144_1_2827533_2826115 or NC_011144_1_3263137_3261725

43. 3-Methylbutanol:NAD(P) oxidoreductase (rxn03955_c0), EC 1.1.1.1
   NAD + Isoamyl alcohol <-> H+ + NADH + 3-Methylbutanal  (cytosol)

44. Aldehyde:NAD+ oxidoreductase (rxn04234_c0), EC 1.2.1.3, 1.1.1.70
   H2O + NAD + Perillaldehyde <-> 2 H+ + NADH + Perillic acid  (cytosol)
   Genes: NC_011144_1_1133377_1131989 or NC_011144_1_1842043_1843404 or NC_011144_1_2233759_2232326 or NC_011144_1_2827533_2826115 or NC_011144_1_3263137_3261725

45. 1-hydroxymethylnaphthalene:NAD+ oxidoreductase (rxn04726_c0), EC 1.1.1.1
   NAD + 1-Naphthalenemethanol <-> H+ + NADH + 1-Naphthaldehyde  (cytosol)

46. (2-naphthyl)methanol:NAD+ oxidoreductase (rxn04736_c0), EC 1.1.1.1
   NAD + (2-Naphthyl)methanol <-> H+ + NADH + 2-Naphthaldehyde  (cytosol)

47. Trichloroethanol:NAD+ oxidoreductase (rxn04908_c0), EC 1.1.1.1
   H+ + NADH + Chloral hydrate -> H2O + NAD + Trichloroethanol  (cytosol)

48. 1-octanal dehydrogenase (NAD+) (rxn09975_c0), EC 1.2.1.3, 1.1.1.70
   H2O + NAD + octanal <-> 2 H+ + NADH + octanoate  (cytosol)
   Genes: NC_011144_1_1133377_1131989 or NC_011144_1_1842043_1843404 or NC_011144_1_2233759_2232326 or NC_011144_1_2827533_2826115 or NC_011144_1_3263137_3261725

49. fatty aldehyde dehydrogenase (rxn19124_c0), EC 1.2.1.3, 1.1.1.70
   H2O + NAD + 1-Octanal <-> 2 H+ + NADH + octanoate  (cytosol)
   Genes: NC_011144_1_1133377_1131989 or NC_011144_1_1842043_1843404 or NC_011144_1_2233759_2232326 or NC_011144_1_2827533_2826115 or NC_011144_1_3263137_3261725

50. alcophosphamide:NAD+ oxidoreductase (rxn11809_c0), EC 1.1.1.1
   H+ + NADH + Aldophosphamide <-> NAD + Alcophosphamide  (cytosol)

51. 2-phenyl-1,3-propanediol monocarbamate:NAD+ oxidoreductase (rxn11834_c0), EC 1.1.1.1
   NAD + 2-Phenyl-1,3-propanediol monocarbamate <-> H+ + NADH + 3-Carbamoyl-2-phenylpropionaldehyde  (cytosol)

52. 4-hydroxy-5-phenyltetrahydro-1,3-oxazin-2-one:NAD+ oxidoreductase (rxn11838_c0), EC 1.1.1.1
   NAD + 4-Hydroxy-5-phenyltetrahydro-1,3-oxazin-2-one <-> H+ + NADH + 5-Phenyl-1,3-oxazinane-2,4-dione  (cytosol)

53. didemethylcitalopram:oxygen oxidoreductase(deaminating)(flavin-containing) (rxn11875_c0), EC 1.4.3.4, 1.4.3.9
   H2O + O2 + Didemethylcitalopram -> H2O2 + NH3 + Citalopram aldehyde  (cytosol)

54. Citalopram:oxygen oxidoreductase(deaminating)(flavin-containing) (rxn12038_c0), EC 1.4.3.4, 1.4.3.9
   H2O + O2 + Citalopram -> H2O2 + Citalopram aldehyde + (CH3)2NH  (cytosol)

55. Demethylcitalopram:oxygen oxidoreductase(deaminating)(flavin-containing) (rxn12039_c0), EC 1.4.3.4, 1.4.3.9
   H2O + O2 + Demethylcitalopram -> H2O2 + Methanamine + Citalopram aldehyde  (cytosol)

56. trans-3-Chloro-2-propene-1-ol:NAD+ oxidoreductase (rxn14054_c0), EC 1.1.1.1
   NAD + trans-3-Chloro-2-propene-1-ol <-> H+ + NADH + 3-Chloroallyl aldehyde  (cytosol)

57. cis-3-Chloro-2-propene-1-ol:NAD+ oxidoreductase (rxn14089_c0), EC 1.1.1.1
   NAD + cis-3-Chloro-2-propene-1-ol <-> H+ + NADH + cis-3-Chloroallyl aldehyde  (cytosol)

58. 3-Butyn-1-al:NAD+ oxidoreductase (rxn33160_c0), EC 1.2.1.3, 1.1.1.70
   H2O + NAD + 3-Butyn-1-al <-> 2 H+ + NADH + 3-Butynoate  (cytosol)
   Genes: NC_011144_1_1133377_1131989 or NC_011144_1_1842043_1843404 or NC_011144_1_2233759_2232326 or NC_011144_1_2827533_2826115 or NC_011144_1_3263137_3261725

Genes: NC_011144_1_1133377_1131989, NC_011144_1_1842043_1843404, NC_011144_1_2233759_2232326, NC_011144_1_2827533_2826115, NC_011144_1_3263137_3261725, NC_011144_1_1842034_1843413, NC_011144_1_2233684_2232263